Nucleotides in Methylobacterium populi BJ001
Subsystem of EMBL GEMs Methylobacterium populi BJ001, a genome-scale metabolic model of Methylobacterium populi BJ001. It holds 4 reactions and 3 genes.
The model file names no subsystems; reactions are grouped by the subsystem or pathway that their identifiers have in BiGG, VMH, KEGG or MetaCyc, so a group may be only a fragment of its pathway.

1. Adenylate kinase (d form) (ADKd)
   DAMP + DATP <=> 2 DADP  (cytosol)
   Genes: MPOP_RS10710

2. Adenylate kinase (CPK1)
   CMP + CTP <=> 2 CDP  (cytosol)
   Genes: MPOP_RS10710

3. Adenylate kinase (CYTK2_1)
   CTP + DCMP <=> CDP + DCDP  (cytosol)
   Genes: MPOP_RS10710

4. Sulfate adenylyltransferase (SADT), EC 2.7.7.4
   ATP + H+ + Sulfate => Adenosine 5'-phosphosulfate + Diphosphate  (cytosol)
   Genes: cysN and cysD